One subsystem of Rhodopseudomonas_palustris_CGA009_SEED_model (yw595/SEED), a genome-scale metabolic model of Rhodopseudomonas palustris CGA009: 9 reactions and 7 genes.

1. 1-Deoxy-D-xylulose-5-phosphate pyruvate-lyase (carboxylating), EC 2.2.1.7
   Pyruvate + H+ + Glyceraldehyde3-phosphate => CO2 + 1-deoxy-D-xylulose5-phosphate  (cytosol)
   Genes: peg.949

2. 1-Deoxy-D-xylulose-5-phosphate isomeroreductase, EC 1.1.1.267
   NADP + 2-C-methyl-D-erythritol4-phosphate <=> NADPH + H+ + 1-deoxy-D-xylulose5-phosphate  (cytosol)
   Genes: peg.2900

3. isopentenyl-diphosphate:NAD(P)+ oxidoreductase, EC 1.17.1.2
   NADPH + H+ + 1-Hydroxy-2-methyl-2-butenyl 4-diphosphate => H2O + NADP + Isopentenyldiphosphate  (cytosol)
   Genes: (peg.3714) or (peg.4250)

4. di-trans,poly-cis-Decaprenyl-diphosphate:isopentenyl-diphosphate, EC 2.5.1.31
   7 Isopentenyldiphosphate + trans,trans,cis-Geranylgeranyl diphosphate => 7 PPi + Bactoprenyl diphosphate  (cytosol)
   Genes: peg.2902

5. Farnesyl diphosphate:Isopentenyl diphosphate farnesyl transferase, EC 2.5.1.-
   Isopentenyldiphosphate + Farnesyldiphosphate => PPi + trans,trans,cis-Geranylgeranyl diphosphate  (cytosol)
   Genes: peg.2902

6. dimethyallyl diphosphate:NADP+ oxidoreductase, EC 1.17.1.2
   NADPH + H+ + 1-Hydroxy-2-methyl-2-butenyl 4-diphosphate => H2O + NADP + DMAPP  (cytosol)
   Genes: (peg.3714) or (peg.4250)

7. CTP: 2-C-Methyl-D-erythritol 4-phosphate cytidylyltransferase, EC 2.7.7.60
   CTP + 2-C-methyl-D-erythritol4-phosphate <=> PPi + 4--cytidine5-diphospho-2-C-methyl-D-erythritol  (cytosol)
   Genes: peg.2575

8. ATP: 4-(Cytidine 5'-diphospho)-2-C-methyl-D-erythritol, EC 2.7.1.148
   ATP + 4--cytidine5-diphospho-2-C-methyl-D-erythritol <=> ADP + 2-phospho-4--cytidine5-diphospho-2-C-methyl-D-erythritol  (cytosol)
   Genes: peg.1034

9. 2-Phospho-4-(cytidine 5'-diphospho)-2-C-methyl-D-erythritol, EC 4.6.1.12
   2-phospho-4--cytidine5-diphospho-2-C-methyl-D-erythritol <=> CMP + 2-C-methyl-D-erythritol2-4-cyclodiphosphate  (cytosol)
   Genes: peg.2575

Genes: peg.2575, peg.949, peg.1034, peg.2902, peg.3714, peg.4250, peg.2900

Subsystem: Mevalonate Branch of Isoprenoid Biosynthesis